# Biosynthesis of nucleotide sugars - Oscillibacter valericigenes
KEGG pathway ova01250
Organism: Oscillibacter valericigenes (Prokaryotes > Bacteria > Clostridia > Oscillibacter)
Genes are placed on KEGG's reference pathway by orthology. The organism may not use every step.
Class: Pathway map

UDP-MurNAc biosynthesis, Fru-6P => UDP-MurNAc (module M00995, complete in this genome)
Step 1: D-Fructose 6-phosphate => D-Glucosamine 6-phosphate. L-Glutamine + D-Fructose 6-phosphate <=> L-Glutamate + D-Glucosamine 6-phosphate (R00768, EC 2.6.1.16). Catalysed by glutamine---fructose-6-phosphate transaminase (isomerizing): OBV_02130, glmS (OBV_19530), OBV_34600, OBV_34760.
Step 2: D-Glucosamine 6-phosphate => alpha-D-Glucosamine 1-phosphate. alpha-D-Glucosamine 1-phosphate <=> D-Glucosamine 6-phosphate (R02060, EC 5.4.2.10). Catalysed by phosphoglucosamine mutase: glmM (OBV_22090).
Step 3: alpha-D-Glucosamine 1-phosphate => N-Acetyl-alpha-D-glucosamine 1-phosphate. Acetyl-CoA + alpha-D-Glucosamine 1-phosphate <=> CoA + N-Acetyl-alpha-D-glucosamine 1-phosphate (R05332, EC 2.3.1.157). Catalysed by bifunctional UDP-N-acetylglucosamine pyrophosphorylase / glucosamine-1-phosphate N-acetyltransferase: OBV_02970.
Step 4: N-Acetyl-alpha-D-glucosamine 1-phosphate => UDP-N-acetyl-alpha-D-glucosamine. UTP + N-Acetyl-alpha-D-glucosamine 1-phosphate <=> Diphosphate + UDP-N-acetyl-alpha-D-glucosamine (R00416, EC 2.7.7.23). Catalysed by bifunctional UDP-N-acetylglucosamine pyrophosphorylase / glucosamine-1-phosphate N-acetyltransferase: OBV_02970.
Step 5: UDP-N-acetyl-alpha-D-glucosamine => UDP-N-acetyl-3-(1-carboxyvinyl)-D-glucosamine. Phosphoenolpyruvate + UDP-N-acetyl-alpha-D-glucosamine <=> UDP-N-acetyl-3-(1-carboxyvinyl)-D-glucosamine + Orthophosphate (R00660, EC 2.5.1.7). Catalysed by UDP-N-acetylglucosamine 1-carboxyvinyltransferase: OBV_15460, murA (OBV_18410).
Step 6: UDP-N-acetyl-3-(1-carboxyvinyl)-D-glucosamine => UDP-N-acetylmuramate. UDP-N-acetylmuramate + NAD+ <=> UDP-N-acetyl-3-(1-carboxyvinyl)-D-glucosamine + NADH + H+ (R03191, EC 1.3.1.98). Catalysed by UDP-N-acetylmuramate dehydrogenase: murB (OBV_20800). Alternatively: UDP-N-acetylmuramate + NADP+ <=> UDP-N-acetyl-3-(1-carboxyvinyl)-D-glucosamine + NADPH + H+ (R03192, EC 1.3.1.98). Catalysed by UDP-N-acetylmuramate dehydrogenase: murB.

UDP-ManNAcA biosynthesis, UDP-GlcNAc => UDP-ManNAcA (module M01014, complete in this genome)
Step 1: UDP-N-acetyl-alpha-D-glucosamine <=> UDP-N-acetyl-D-mannosamine (R00420, EC 5.1.3.14). Catalysed by UDP-N-acetylglucosamine 2-epimerase (non-hydrolysing): mnaA (OBV_22380).
Step 2: UDP-N-acetyl-D-mannosamine => UDP-N-acetyl-D-mannosaminouronate. UDP-N-acetyl-D-mannosamine + 2 NAD+ + H2O <=> UDP-N-acetyl-D-mannosaminouronate + 2 NADH + 2 H+ (R03317, EC 1.1.1.336). Catalysed by UDP-N-acetyl-D-mannosaminuronic acid dehydrogenase: OBV_39280.

UDP-ManNAc3NAcA biosynthesis, UDP-GlcNAc => UDP-ManNAc3NAcA (module M01035, partly present)
Step 1: UDP-N-acetyl-alpha-D-glucosamine => UDP-N-acetyl-2-amino-2-deoxy-D-glucuronate. UDP-N-acetyl-alpha-D-glucosamine + 2 NAD+ + H2O <=> UDP-N-acetyl-2-amino-2-deoxy-D-glucuronate + 2 NADH + 2 H+ (R00421, EC 1.1.1.136). Catalysed by UDP-N-acetyl-D-glucosamine dehydrogenase: OBV_05510.
Step 2: UDP-N-acetyl-2-amino-2-deoxy-D-glucuronate => UDP-2-acetamido-2-deoxy-alpha-D-ribo-hex-3-uluronate. Reaction R10140. No gene is listed for this step.
Step 3: UDP-2-acetamido-2-deoxy-alpha-D-ribo-hex-3-uluronate => UDP-2-acetamido-3-amino-2,3-dideoxy-alpha-D-glucuronate. UDP-2-acetamido-2-deoxy-alpha-D-ribo-hex-3-uluronate + L-Glutamate <=> UDP-2-acetamido-3-amino-2,3-dideoxy-alpha-D-glucuronate + 2-Oxoglutarate (R10141, EC 2.6.1.98). Catalysed by UDP-2-acetamido-2-deoxy-ribo-hexuluronate aminotransferase: OBV_05500.
Step 4: UDP-2-acetamido-3-amino-2,3-dideoxy-alpha-D-glucuronate => UDP-2,3-diacetamido-2,3-dideoxy-alpha-D-glucuronate. Acetyl-CoA + UDP-2-acetamido-3-amino-2,3-dideoxy-alpha-D-glucuronate <=> CoA + UDP-2,3-diacetamido-2,3-dideoxy-alpha-D-glucuronate (R10100, EC 2.3.1.201). Catalysed by UDP-2-acetamido-3-amino-2,3-dideoxy-glucuronate N-acetyltransferase: OBV_05490.
Step 5: UDP-2,3-diacetamido-2,3-dideoxy-alpha-D-glucuronate => UDP-2,3-diacetamido-2,3-dideoxy-alpha-D-mannuronate. Reaction R09600. No gene is listed for this step.

UDP-Glc biosynthesis, Glc => UDP-Glc (module M00549, partly present)
Step 1: alpha-D-Glucose => alpha-D-Glucose 6-phosphate. ATP + alpha-D-Glucose <=> ADP + alpha-D-Glucose 6-phosphate (R01786, EC 2.7.1.2). Catalysed by glucokinase: glk (OBV_20790).
Step 2: alpha-D-Glucose 6-phosphate => D-Glucose 1-phosphate. D-Glucose 1-phosphate <=> alpha-D-Glucose 6-phosphate (R00959, EC 5.4.2.2). Catalysed by phosphoglucomutase: pgm (OBV_18450).
Step 3: D-Glucose 1-phosphate => UDP-glucose. Reaction R00289. No gene is listed for this step.

Further reactions
  D-Glucose 1-phosphate => ADP-glucose. ATP + D-Glucose 1-phosphate <=> Diphosphate + ADP-glucose (R00948, EC 2.7.7.27). Catalysed by glucose-1-phosphate adenylyltransferase: glgD (OBV_36020), glgC (OBV_36030).
  alpha-D-Glucose 6-phosphate <=> D-Fructose 6-phosphate (R13199, EC 5.3.1.9). Catalysed by glucose-6-phosphate isomerase: pgi (OBV_02810).
  D-Fructose => D-Fructose 6-phosphate. ATP + D-Fructose <=> ADP + D-Fructose 6-phosphate (R00760, EC 2.7.1.4). Catalysed by fructokinase: frk (OBV_29220).

Modules complete in this genome
  UDP-GlcNAc biosynthesis, prokaryotes, Fru-6P => UDP-GlcNAc (M00909)
  UDP-MurNAc biosynthesis, Fru-6P => UDP-MurNAc (M00995)
  UDP-ManNAcA biosynthesis, UDP-GlcNAc => UDP-ManNAcA (M01014)
